Non-homologous end-joining - Solibacillus silvestris DSM 12223
KEGG pathway ssil03450
Organism: Solibacillus silvestris DSM 12223 (Prokaryotes > Bacteria > Bacilli > Solibacillus)
Genes are placed on KEGG's reference pathway by orthology. The organism may not use every step.
Class: Genetic Information Processing > Replication and repair

[Genes]
  SOLI23_07715: Ku protein [K10979]
  SOLI23_07720: ATP-dependent DNA ligase [K01971; EC 6.5.1.1]
